AGORA2 Escherichia coli P0305260 8: Cell wall biosynthesis
Organism: Escherichia coli P0305260 8
36 reactions and 22 genes.

1. Ethanolamine ammonia-lyase, EC 4.3.1.7
   Ethanolamine => Acetaldehyde + Ammonium  (cytosol)
   Genes: ECP03052608_RS09545 or ECP03052608_RS09550

2. glucosamine-1-phosphate N-acetyltransferase, EC 2.3.1.157
   Acetyl-CoA + D-Glucosamine 1-phosphate => N-Acetyl-D-glucosamine 1-phosphate + CoA + H+  (cytosol)
   Genes: 1116082.3.4104_5_4.peg

3. glutamine synthetase (uaaAgld), EC 6.3.1.2
   ATP + Ammonium + Undecaprenyl-diphospho-N-acetylmuramoyl-(N-acetylglucosamine)-L-alanyl-D-glutamyl-L-lysyl-D-alanyl-D-alanine => ADP + H+ + phosphate + Undecaprenyl-diphospho-N-acetylmuramoyl-(N-acetylglucosamine)-L-alanyl-D-glutaminyl-L-lysyl-D-alanyl-D-alanine  (cytosol)
   Genes: ECP03052608_RS02685

4. 3-hydroxybutyryl-CoA dehydrogenase, EC 1.1.1.157
   3-hydroxyadipyl-CoA + NAD+ => 2 H+ + NADH + 3-Oxoadipyl-CoA  (cytosol)

5. Hexadecanoyl(palmitoyl)-glycerol-3-phosphate O-acyltransferase
   Glycerol 3-phosphate + fa6coa,Iso-C16:0 CoA Isohexadecanoyl-CoA <=> 1-hexadecanoyl-sn-glycerol 3-phosphate + CoA  (cytosol)
   Genes: ECP03052608_RS01865 or (ECP03052608_RS15625 and ECP03052608_RS06615)

6. phosphoglucosamine mutase, EC 5.4.2.10
   D-Glucosamine 1-phosphate <=> D-Glucosamine 6-phosphate  (cytosol)
   Genes: 1116082.3.3488_3.peg

7. Stearoyl-glycerol-3-phosphate O-acyltransferase
   Glycerol 3-phosphate + Stearoyl-CoA (n-C18:0CoA) => 1-octadecanoyl-sn-glycerol 3-phosphate + CoA  (cytosol)
   Genes: ECP03052608_RS01865 or (ECP03052608_RS15625 and ECP03052608_RS06615)

8. Tetradecanoyl-CoA(myristoyl)-glycerol-3-phosphate O-acyltransferase
   Glycerol 3-phosphate + Tetradecanoyl-CoA (n-C14:0CoA) <=> 1-tetradecanoyl-sn-glycerol 3-phosphate + CoA  (cytosol)
   Genes: ECP03052608_RS01865 or (ECP03052608_RS06615 and ECP03052608_RS15625)

9. dTDP-4-amino-4,6-dideoxy-D-glucose transaminase, EC 2.6.1.59
   dTDP-4-dehydro-6-deoxy-alpha-D-glucose(2-) + L-glutamate => 2-Oxoglutarate + dTDP-4-amino-4,6-dideoxy-D-galactose  (cytosol)
   Genes: ECP03052608_RS03035

10. dTDP-4-amino-4,6-dideoxy-D-glucose acetyltransferase, EC 2.3.1.210
   Acetyl-CoA + dTDP-4-amino-4,6-dideoxy-D-galactose => CoA + dTDP-4-acetamido-4,6-dideoxy-D-galactose + H+  (cytosol)
   Genes: ECP03052608_RS03040

11. DTDP-4-Dehydrorhamnose 3, 5-Epimerase, EC 5.1.3.13
   dTDP-4-dehydro-6-deoxy-alpha-D-glucose(2-) => dTDP-4-dehydro-6-deoxy-L-mannose(2-)  (cytosol)

12. myristoyl-lipoteichoic acid synthesis (n=24), linked, N-acetylglucosamine substituted, EC 2.7.8.-
   Myristoyllipoteichoic acid (n=24), linked, unsubstituted + 24 UDP-N-acetyl-alpha-D-glucosamine(2-) <=> 24 H+ + Myristoyllipoteichoic acid (n=24), linked, N-acetyl-D-glucosamine + 24 UDP  (cytosol)
   Genes: ECP03052608_RS03070

13. palmitoyl-lipoteichoic acid synthesis (n=24), linked, N-acetylglucosamine substituted, EC 2.7.8.-
   Palmitoyllipoteichoic acid (n=24), linked, unsubstituted + 24 UDP-N-acetyl-alpha-D-glucosamine(2-) <=> 24 H+ + Palmitoyllipoteichoic acid (n=24), linked, N-acetyl-D-glucosamine + 24 UDP  (cytosol)
   Genes: ECP03052608_RS03070

14. stearoyl-lipoteichoic acid synthesis (n=24), linked, N-acetylglucosamine substituted, EC 2.7.8.-
   Stearoyllipoteichoic acid (n=24), linked, unsubstituted + 24 UDP-N-acetyl-alpha-D-glucosamine(2-) <=> 24 H+ + Stearoyllipoteichoic acid (n=24), linked, N-acetyl-D-glucosamine + 24 UDP  (cytosol)
   Genes: ECP03052608_RS03070

15. anteisopentadecanoyl-lipoteichoic acid synthesis (n=24), linked, N-acetylglucosamine substituted, EC 2.7.8.-
   Anteisopentadecanoyllipoteichoic acid (n=24), linked, unsubstituted + 24 UDP-N-acetyl-alpha-D-glucosamine(2-) <=> Anteisopentadecanoyllipoteichoic acid (n=24), linked, N-acetyl-D-glucosamine + 24 H+ + 24 UDP  (cytosol)
   Genes: ECP03052608_RS03070

16. anteisoheptadecanoyl-lipoteichoic acid synthesis (n=24), linked, N-acetylglucosamine substituted, EC 2.7.8.-
   Anteisoheptadecanoyllipoteichoic acid (n=24), linked, unsubstituted + 24 UDP-N-acetyl-alpha-D-glucosamine(2-) <=> Anteisoheptadecanoyllipoteichoic acid (n=24), linked, N-acetyl-D-glucosamine + 24 H+ + 24 UDP  (cytosol)
   Genes: ECP03052608_RS03070

17. isotetradecanoyl-lipoteichoic acid synthesis (n=24), linked, N-acetylglucosamine substituted, EC 2.7.8.-
   Isotetradecanoyllipoteichoic acid (n=24), linked, unsubstituted + 24 UDP-N-acetyl-alpha-D-glucosamine(2-) <=> 24 H+ + Isotetradecanoyllipoteichoic acid (n=24), linked, N-acetyl-D-glucosamine + 24 UDP  (cytosol)
   Genes: ECP03052608_RS03070

18. isopentadecanoyl-lipoteichoic acid synthesis (n=24), linked, N-acetylglucosamine substituted, EC 2.7.8.-
   Isopentadecanoyllipoteichoic acid (n=24), linked, unsubstituted + 24 UDP-N-acetyl-alpha-D-glucosamine(2-) <=> 24 H+ + Isopentadecanoyllipoteichoic acid (n=24), linked, N-acetyl-D-glucosamine + 24 UDP  (cytosol)
   Genes: ECP03052608_RS03070

19. isohexadecanoyl-lipoteichoic acid synthesis (n=24), linked, N-acetylglucosamine substituted, EC 2.7.8.-
   Isohexadecanoyllipoteichoic acid (n=24), linked, unsubstituted + 24 UDP-N-acetyl-alpha-D-glucosamine(2-) <=> 24 H+ + Isohexadecanoyllipoteichoic acid (n=24), linked, N-acetyl-D-glucosamine + 24 UDP  (cytosol)
   Genes: ECP03052608_RS03070

20. isoheptadecanoyl-lipoteichoic acid synthesis (n=24), linked, N-acetylglucosamine substituted, EC 2.7.8.-
   Isoheptadecanoyllipoteichoic acid (n=24), linked, unsubstituted + 24 UDP-N-acetyl-alpha-D-glucosamine(2-) <=> 24 H+ + Isoheptadecanoyllipoteichoic acid (n=24), linked, N-acetyl-D-glucosamine + 24 UDP  (cytosol)
   Genes: ECP03052608_RS03070

21. UDP-N-acetylenolpyruvoylglucosamine reductase, EC 1.1.1.158
   H+ + NADPH + UDP-N-acetyl-3-O-(1-carboxyvinyl)-D-glucosamine => NADP+ + UDP-N-acetylmuramate  (cytosol)
   Genes: ECP03052608_RS21770

22. UDP-N-acetylmuramoyl-L-alanine synthetase, EC 6.3.2.8
   L-alanine + ATP + UDP-N-acetylmuramate => ADP + H+ + phosphate + UDP-N-acetylmuramoyl-L-alanine  (cytosol)
   Genes: ECP03052608_RS21190

23. UDP-N-acetylmuramoyl-L-alanyl-D-glutamate synthetase, EC 6.3.2.9
   ATP + D-Glutamate + UDP-N-acetylmuramoyl-L-alanine => ADP + H+ + phosphate + UDP-N-acetylmuramoyl-L-alanyl-D-glutamate  (cytosol)
   Genes: ECP03052608_RS21205

24. UDP-N-acetylmuramoyl-L-alanyl-D-glutamyl-meso-2,6-diaminopimelate synthetase, EC 6.3.2.13
   meso-2,6-Diaminoheptanedioate + ATP + UDP-N-acetylmuramoyl-L-alanyl-D-glutamate => ADP + H+ + phosphate + UDP-N-acetylmuramoyl-L-alanyl-D-gamma-glutamyl-meso-2,6-diaminopimelate  (cytosol)
   Genes: ECP03052608_RS21220

25. UDP-N-acetylmuramoyl-L-alanyl-D-glutamyl-meso-2,6-diaminopimeloyl-D-alanyl-D-alanine synthetase, EC 6.3.2.15
   D-Alanyl-D-alanine + ATP + UDP-N-acetylmuramoyl-L-alanyl-D-gamma-glutamyl-meso-2,6-diaminopimelate => ADP + H+ + phosphate + UDP-N-acetylmuramoyl-L-alanyl-D-glutamyl-meso-2,6-diaminopimeloyl-D-alanyl-D-alanine  (cytosol)

26. phospho-N-acetylmuramoyl-pentapeptide-transferase (meso-2,6-diaminopimelate), EC 2.7.8.13
   Undecaprenyl phosphate + UDP-N-acetylmuramoyl-L-alanyl-D-glutamyl-meso-2,6-diaminopimeloyl-D-alanyl-D-alanine => Undecaprenyl-diphospho-N-acetylmuramoyl-L-alanyl-D-glutamyl-meso-2,6-diaminopimeloyl-D-alanyl-D-alanine + UMP  (cytosol)
   Genes: ECP03052608_RS21210

27. UDP-N-acetylglucosamine-N-acetylmuramyl-(pentapeptide)pyrophosphoryl-undecaprenol N-acetylglucosamine transferase, EC 2.4.1.227
   UDP-N-acetyl-alpha-D-glucosamine(2-) + Undecaprenyl-diphospho-N-acetylmuramoyl-L-alanyl-D-glutamyl-meso-2,6-diaminopimeloyl-D-alanyl-D-alanine => H+ + Undecaprenyl-diphospho-N-acetylmuramoyl-(N-acetylglucosamine)-L-ala-D-glu-meso-2,6-diaminopimeloyl-D-ala-D-ala + UDP  (cytosol)
   Genes: ECP03052608_RS21195

28. glutamine synthetase (uaagmda), EC 6.3.1.2
   ATP + Ammonium + Undecaprenyl-diphospho-N-acetylmuramoyl-(N-acetylglucosamine)-L-ala-D-glu-meso-2,6-diaminopimeloyl-D-ala-D-ala => ADP + H+ + phosphate + Undecaprenyl-diphospho-N-acetylmuramoyl-(N-acetylglucosamine)-L-alanyl-D-glutaminyl-meso-2,6-diaminopimeloyl-D-alanyl-D-alanine  (cytosol)
   Genes: ECP03052608_RS02685

29. Peptidoglycan subunit synthesis
   Peptidoglycan polymer (n-1 subunits) + H+ + Undecaprenyl-diphospho-N-acetylmuramoyl-(N-acetylglucosamine)-L-ala-D-glu-meso-2,6-diaminopimeloyl-D-ala-D-ala => Peptidoglycan polymer (n subunits) + CO2 + Undecaprenyl diphosphate  (cytosol)
   Genes: ECP03052608_RS20915 or ECP03052608_RS05035

30. undecaprenyl-diphosphatase, EC 3.6.1.27
   H2O + Undecaprenyl diphosphate => H+ + phosphate + Undecaprenyl phosphate  (cytosol)
   Genes: ECP03052608_RS06625

31. UDP-N-acetylglucosamine:undecaprenylphosphate N-acetylglucosamine -1-phosphate transferase, EC 2.7.8.33
   UDP-N-acetyl-alpha-D-glucosamine(2-) + Undecaprenyl phosphate => UMP + Undecaprenyl diphospho N-acetyl-glucosamine  (cytosol)
   Genes: ECP03052608_RS03070

32. phospho-N-acetylmuramoyl-pentapeptide-transferase (gamma-glutamate), EC 2.7.8.13
   UDP-N-acetylmuramoyl-L-alanyl-gamma-D-glutamyl-L-lysyl-D-alanyl-D-alanine + Undecaprenyl phosphate => Undecaprenyl-diphospho-N-acetylmuramoyl-L-alanyl-gamma-D-glutamyl-L-lysyl-D-alanyl-D-alanine + UMP  (cytosol)
   Genes: ECP03052608_RS21210

33. UDP-N-acetylglucosamine-N-acetylmuramyl-(pentapeptide)pyrophosphoryl-undecaprenol N-acetylglucosamine transferase, EC 2.4.1.227
   Undecaprenyl-diphospho-N-acetylmuramoyl-L-alanyl-gamma-D-glutamyl-L-lysyl-D-alanyl-D-alanine + UDP-N-acetyl-alpha-D-glucosamine(2-) => H+ + Undecaprenyl-diphospho-N-acetylmuramoyl-(N-acetylglucosamine)-L-alanyl-gamma-D-glutamyl-L-lysyl-D-alanyl-D-alanine + UDP  (cytosol)
   Genes: ECP03052608_RS21195

34. glutamine synthetase (uaaGgla), EC 6.3.1.2
   ATP + Ammonium + Undecaprenyl-diphospho-N-acetylmuramoyl-(N-acetylglucosamine)-L-alanyl-gamma-D-glutamyl-L-lysyl-D-alanyl-D-alanine => ADP + H+ + phosphate + Undecaprenyl-diphospho-N-acetylmuramoyl-(N-acetylglucosamine)-L-alanyl-D-isoglutaminyl-L-lysyl-D-alanyl-D-alanine  (cytosol)
   Genes: ECP03052608_RS02685

35. Undecaprenyl diphosphate synthase, EC 2.5.1.31
   Farnesyl diphosphate + 8 Isopentenyl diphosphate => 8 Diphosphate + Undecaprenyl diphosphate  (cytosol)
   Genes: ECP03052608_RS20795

36. URFGTT, EC 2.1.1.-
   2-Octaprenyl-6-methoxy-1,4-benzoquinone + S-Adenosyl-L-methionine => 2-Octaprenyl-3-methyl-6-methoxy-1,4-benzoquinone + S-Adenosyl-L-homocysteine + H+  (cytosol)
   Genes: 1116082.3.4192_13.peg

Genes: ECP03052608_RS03070, ECP03052608_RS09545, ECP03052608_RS09550, 1116082.3.4104_5_4.peg, ECP03052608_RS02685, ECP03052608_RS01865, ECP03052608_RS15625, ECP03052608_RS06615, ECP03052608_RS21210, ECP03052608_RS20915, ECP03052608_RS05035, 1116082.3.3488_3.peg, ECP03052608_RS03040, ECP03052608_RS03035, ECP03052608_RS21220, ECP03052608_RS21195, ECP03052608_RS21205, ECP03052608_RS21190, ECP03052608_RS21770, ECP03052608_RS06625, ECP03052608_RS20795, 1116082.3.4192_13.peg